Lactobacillus suebicus DSM 5007 = KCTC 3549 (Tjmoutinho/Lactobacillus): Reactions with no subsystem (part 1 of 3)
Organism: Paucilactobacillus suebicus DSM 5007 = KCTC 3549
333 reactions and 220 genes.

- H2O + N-Acyl-L-aspartate <-> L-Aspartate + Carboxylic acid in the cytosol. N-Acyl-L-aspartate amidohydrolase (EC 3.5.1.15), encoded by 1423807_._3_._peg_._901.
- H2O + gly-asp-L <-> Glycine + L-Aspartate in the cytosol. aminopeptidase (EC 3.4.13.18), encoded by (1423807_._3_._peg_._606 or 1423807_._3_._peg_._774) or 1423807_._3_._peg_._1346.
- H2O + Gly-Phe <-> Glycine + L-Phenylalanine in the cytosol. Gly-Phe aminopeptidase (EC 3.4.11.2), encoded by (1423807_._3_._peg_._606 or 1423807_._3_._peg_._774) or 1423807_._3_._peg_._1346.
- H2O + L-alanylglycine <-> Glycine + L-Alanine in the cytosol. aminopeptidase (EC 3.4.13.18), encoded by (1423807_._3_._peg_._606 or 1423807_._3_._peg_._774) or 1423807_._3_._peg_._1346.
- H2O + Gly-Tyr <-> Glycine + L-Tyrosine in the cytosol. Gly-Try aminopeptidase (EC 3.4.11.2), encoded by (1423807_._3_._peg_._606 or 1423807_._3_._peg_._774) or 1423807_._3_._peg_._1346.
- H2O + Gly-Gln <-> Glycine + L-Glutamine in the cytosol. aminopeptidase (EC 3.4.13.18), encoded by (1423807_._3_._peg_._606 or 1423807_._3_._peg_._774) or 1423807_._3_._peg_._1346.
- H2O + Gly-Cys <-> Glycine + L-Cysteine in the cytosol. Gly-Cys aminopeptidase (EC 3.4.11.2), encoded by (1423807_._3_._peg_._606 or 1423807_._3_._peg_._774) or 1423807_._3_._peg_._1346.
- H2O + gly-glu-L <-> L-Glutamate + Glycine in the cytosol. methionyl aminopeptidase, encoded by (1423807_._3_._peg_._606 or 1423807_._3_._peg_._774) or 1423807_._3_._peg_._1346.
- ATP + L-Glutamate + 10-Formyltetrahydrofolate -> ADP + Phosphate + H+ + 10-Formyl-THF-L-glutamate in the cytosol. 10-Formyltetrahydrofolate:L-glutamate ligase (ADP-forming) (EC 6.3.2.12, 6.3.2.17), encoded by (1423807_._3_._peg_._1101 or 1423807_._3_._peg_._50) and (1423807_._3_._peg_._1101 or 1423807_._3_._peg_._50).
- H2O + ala-L-glu-L <-> L-Glutamate + L-Alanine in the cytosol. methionyl aminopeptidase, encoded by (1423807_._3_._peg_._606 or 1423807_._3_._peg_._774) or 1423807_._3_._peg_._1346.
- 2-Oxoglutarate + 4-Hydroxy-L-glutamate <-> L-Glutamate + 4-Hydroxy-2-oxoglutarate in the cytosol. 4-Hydroxy-L-glutamate:2-oxoglutarate aminotransferase (EC 2.6.1.23), encoded by 1423807_._3_._peg_._1601 or 1423807_._3_._peg_._1798 or 1423807_._3_._peg_._1832 or 1423807_._3_._peg_._413.
- ATP + L-Glutamate + H+ <-> ADP + L-Glutamyl 1-phosphate in the cytosol. ATP:L-glutamate 1-phosphotransferase (EC 2.7.2.13), encoded by 1423807_._3_._peg_._148.
- 41.2914 ATP + 0.00793966 NAD + 0.00793966 NADP + 0.00793966 CoA + 0.00793966 FAD + 0.00793966 Pyridoxal phosphate + 0.00793966 S-Adenosyl-L-methionine + 0.261005 L-Glutamate + 0.00793966 Heme + 0.00793966 Mn2+ + 0.409331 Glycine + 0.00793966 Zn2+ + 0.267561 L-Alanine + 0.0424026 GTP + 0.323695 L-Lysine + 0.148326 L-Aspartate + 0.00793966 GSH + 0.00793966 Sulfate + 0.193398 L-Arginine + 0.0261242 CTP + 0.261005 L-Glutamine + 0.216753 L-Serine + 0.00793966 TPP + 0.00793966 Cu2+ + 0.113498 L-Methionine + 0.0282247 UTP + 0.00793966 Ca2+ + 0.0544956 L-Tryptophan + 0.176189 L-Phenylalanine + 41.257 H+ + 0.11104 L-Tyrosine + 0.056954 L-Cysteine + 0.00793966 Tetrahydrofolate + 0.00793966 Cl- + 0.34746 L-Leucine + 0.0164 dATP + 0.00793966 Putrescine + 0.0819482 L-Histidine + 0.161028 L-Proline + 0.148326 L-Asparagine + 0.00793966 Co2+ + 0.307716 L-Valine + 0.186842 L-Threonine + 0.00793966 Calomide + 0.00793966 10-Formyltetrahydrofolate + 0.00793966 K+ + 0.00793966 Riboflavin + 0.0104764 dGTP + 0.00793966 Mg + 0.00793966 Spermidine + 0.270429 L-Isoleucine + 0.00793966 5-Methyltetrahydrofolate + 0.0104764 dCTP + 0.0164 TTP + 0.00793966 Siroheme + 0.00180606 Bactoprenyl diphosphate + 0.00793966 Fe2+ + 0.00793966 fe3 + 0.00180606 tcam + 0.00793966 ACP + 0.00793966 2-Demethylmenaquinone 8 + 0.00793966 Menaquinone 8 + 0.00858713 phosphatidylethanolamine dioctadecanoyl + 0.00858713 Phosphatidylglycerol dioctadecanoyl + 0.00793966 Ubiquinone-8 + 0.00180606 Peptidoglycan polymer (n subunits) + 0.00180606 glycerol teichoic acid (n=45), linked, unsubstituted + 0.00180606 glycerol teichoic acid (n=45), linked, D-ala substituted + 0.00180606 glycerol teichoic acid (n=45), linked, glucose substituted + 0.00858713 Diisoheptadecanoylphosphatidylethanolamine + 0.00858713 Dianteisoheptadecanoylphosphatidylethanolamine + 0.00858713 Diisoheptadecanoylphosphatidylglycerol + 0.00858713 Dianteisoheptadecanoylphosphatidylglycerol + 0.00180606 Stearoyllipoteichoic acid (n=24), linked, unsubstituted + 0.00180606 Isoheptadecanoyllipoteichoic acid (n=24), linked, unsubstituted + 0.00180606 Anteisoheptadecanoyllipoteichoic acid (n=24), linked, unsubstituted + 0.00180606 Stearoyllipoteichoic acid (n=24), linked, glucose substituted + 0.00180606 Isoheptadecanoyllipoteichoic acid (n=24), linked, glucose substituted + 0.00180606 Anteisoheptadecanoyllipoteichoic acid (n=24), linked, glucose substituted + 0.00180606 Stearoyllipoteichoic acid (n=24), linked, N-acetyl-D-glucosamine + 0.00180606 Isoheptadecanoyllipoteichoic acid (n=24), linked, N-acetyl-D-glucosamine + 0.00180606 Anteisoheptadecanoyllipoteichoic acid (n=24), linked, N-acetyl-D-glucosamine + 0.00180606 Stearoyllipoteichoic acid (n=24), linked, D-alanine substituted + 0.00180606 Isoheptadecanoyllipoteichoic acid (n=24), linked, D-alanine substituted + 0.00180606 Anteisoheptadecanoyllipoteichoic acid (n=24), linked, D-alanine substituted + 0.00858713 Stearoylcardiolipin (B. subtilis) + 0.00858713 Isoheptadecanoylcardiolipin (B. subtilis) + 0.00858713 Anteisoheptadecanoylcardiolipin (B. subtilis) + Protein biosynthesis + DNA replication + RNA transcription -> 45.354 H2O + 41.257 ADP + 41.2491 Phosphate + 0.184899 PPi + 0.00793966 Dimethylbenzimidazole + 0.00793966 Cobinamide + Biomass + 0.00793966 apo-ACP + 0.00722423 Peptidoglycan polymer (n-1 subunits) in the cytosol. GramPositiveBiomass auto biomass, no gene assigned.
- Undecaprenyl-diphospho-N-acetylmuramoyl--N-acetylglucosamine-L-ala-D-glu-meso-2-6-diaminopimeloyl-D-ala-D-ala + Peptidoglycan polymer (n-1 subunits) <-> Bactoprenyl diphosphate + Peptidoglycan polymer (n subunits) in the cytosol. Peptidoglycan subunit synthesis, encoded by 1423807_._3_._peg_._1976 or 1423807_._3_._peg_._706.
- Prenol-45n teichoic acid + Peptidoglycan polymer (n-1 subunits) -> H+ + Undecaprenylphosphate + glycerol teichoic acid (n=45), linked, unsubstituted in the cytosol. Teichoic acid (unsubstituted) export (EC 3.6.3.40), no gene assigned.
- Prenol-45n teichoic acid-glucose substituted + Peptidoglycan polymer (n-1 subunits) -> H+ + Undecaprenylphosphate + glycerol teichoic acid (n=45), linked, glucose substituted in the cytosol. Teichoic acid (glucose substituted) export (EC 3.6.3.40), no gene assigned.
- Prenol-45n teichoic acid-alanine substituted + Peptidoglycan polymer (n-1 subunits) -> H+ + Undecaprenylphosphate + glycerol teichoic acid (n=45), linked, D-ala substituted in the cytosol. Teichoic acid (D-alanine substituted) export (EC 3.6.3.40), no gene assigned.
- H2O + ala-L-Thr-L <-> L-Alanine + L-Threonine in the cytosol. methionyl aminopeptidase, encoded by (1423807_._3_._peg_._606 or 1423807_._3_._peg_._774) or 1423807_._3_._peg_._1346.
- H2O + Ala-Gln <-> L-Alanine + L-Glutamine in the cytosol. aminopeptidase (EC 3.4.13.18), encoded by (1423807_._3_._peg_._606 or 1423807_._3_._peg_._774) or 1423807_._3_._peg_._1346.
- H2O + ala-L-asp-L <-> L-Alanine + L-Aspartate in the cytosol. aminopeptidase (EC 3.4.13.18), encoded by (1423807_._3_._peg_._606 or 1423807_._3_._peg_._774) or 1423807_._3_._peg_._1346.
- H2O + Ala-His <-> L-Alanine + L-Histidine in the cytosol. aminopeptidase (EC 3.4.13.18), encoded by (1423807_._3_._peg_._606 or 1423807_._3_._peg_._774) or 1423807_._3_._peg_._1346.
- H2O + H+ + met-L-ala-L <-> L-Alanine + L-Methionine in the cytosol. methionyl aminopeptidase, encoded by (1423807_._3_._peg_._606 or 1423807_._3_._peg_._774) or 1423807_._3_._peg_._1346.
- H2O + Gly-Met <-> Glycine + L-Methionine in the cytosol. aminopeptidase (EC 3.4.13.18), encoded by (1423807_._3_._peg_._606 or 1423807_._3_._peg_._774) or 1423807_._3_._peg_._1346.
- H2O + Gly-Leu <-> Glycine + L-Leucine in the cytosol. Gly-Leu aminopeptidase (EC 3.4.11.2), encoded by (1423807_._3_._peg_._606 or 1423807_._3_._peg_._774) or 1423807_._3_._peg_._1346.
- H2O + Glycodeoxycholate <-> Glycine + Deoxycholate in the cytosol. Glycodeoxycholate amidohydrolase (EC 3.5.1.24), encoded by 1423807_._3_._peg_._2499 or 1423807_._3_._peg_._294.
- H2O + gly-asn-L <-> Glycine + L-Asparagine in the cytosol. methionyl aminopeptidase, encoded by (1423807_._3_._peg_._606 or 1423807_._3_._peg_._774) or 1423807_._3_._peg_._1346.
- H2O + Taurodeoxycholate <-> Taurine + Deoxycholate in the cytosol. Taurodeoxycholate amidohydrolase (EC 3.5.1.24), encoded by 1423807_._3_._peg_._2499 or 1423807_._3_._peg_._294.
- H2O + 2 NAD + L-Histidinol <-> 2 NADH + 3 H+ + L-Histidine in the cytosol. L-Histidinol:NAD+ oxidoreductase (EC 1.1.1.23), encoded by 1423807_._3_._peg_._2424.
- ATP + L-Tyrosine + L-Cysteine + 1-deoxy-D-xylulose5-phosphate -> H2O + CO2 + PPi + AMP + L-Alanine + 2 H+ + 4-Methyl-5--2-phosphoethyl-thiazole + 4-Hydroxy-benzylalcohol in the cytosol. thiazole phosphate synthesis, encoded by 1423807_._3_._peg_._2363.
- H2O + O-Acylcarnitine <-> Carboxylic acid + H+ + Carnitine in the cytosol. O-Acylcarnitine acylhydrolase (EC 3.1.1.28), encoded by 1423807_._3_._peg_._2070 or 1423807_._3_._peg_._225 or 1423807_._3_._peg_._2391.
- 24 UDP-glucose + Palmitoyllipoteichoic acid (n=24), linked, unsubstituted <-> 24 UDP + Palmitoyllipoteichoic acid (n=24), linked, glucose substituted in the cytosol. palmitoyl-lipoteichoic acid synthesis (n=24), linked, glucose substituted (EC 2.4.1.52), encoded by 1423807_._3_._peg_._1567 or 1423807_._3_._peg_._1568 or 1423807_._3_._peg_._394.
- ATP + CoA + fa6 -> PPi + AMP + fa6coa in the cytosol. FACOAL160(ISO) (EC 6.2.1.3), encoded by 1423807_._3_._peg_._942.
- CoA + 2 H+ + 14-methyl-pentadecanoyl-ACP <-> fa6coa + ACP in the cytosol. 14-methyl-pentadecanoyl-ACP:[acyl-carrier-protein] transferase (EC 2.3.1.0), encoded by 1423807_._3_._peg_._1546.
- CoA + Myristoyl-ACP <-> Myristoyl-CoA + ACP in the cytosol. [Acyl-carrier-protein] acetyltransferase, encoded by 1423807_._3_._peg_._1546.
- CoA + H+ + Octodecanoyl-ACP <-> strcoa + ACP in the cytosol. stearyl-ACP:[acyl-carrier-protein] transferase (EC 2.3.1.3), encoded by 1423807_._3_._peg_._1546.
- CoA + 2 H+ + 13-methyl-tetra-decanoyl-ACP <-> fa3coa + ACP in the cytosol. 13-methyl-tetra-decanoyl-ACP:[acyl-carrier-protein] transferase (EC 2.3.1.0), encoded by 1423807_._3_._peg_._1546.
- 2-Methylbutyryl-CoA + ACP <-> CoA + H+ + 2-methylbutyryl-ACP in the cytosol. 2-methylbutanoyl-CoA:[acyl-carrier-protein] transferase (EC 2.3.1.0), encoded by 1423807_._3_._peg_._1546.
- Malonyl-acyl-carrierprotein- + 2-methylbutyryl-ACP -> CO2 + ACP + 4-methyl-3-oxo-hexanoyl-ACP in the cytosol. 4-methyl-3-oxo-hexanoyl-ACP:malonyl-[acyl-carrier-protein] C-acyltransferase (decarboxylating) (EC 2.3.1.0), encoded by (1423807_._3_._peg_._1544 or 1423807_._3_._peg_._584) and 1423807_._3_._peg_._1548.
- Isobutyryl-CoA + ACP <-> CoA + H+ + isobutyryl-ACP in the cytosol. 2-methylpropionyl-CoA:[acyl-carrier-protein] transferase (EC 2.3.1.0), encoded by 1423807_._3_._peg_._1546.
- Malonyl-acyl-carrierprotein- + isobutyryl-ACP -> CO2 + ACP + 4-methyl-3-oxo-pentanoyl-ACP in the cytosol. 2-methylpropionyl-ACP:malonyl-[acyl-carrier-protein] C-acyltransferase (decarboxylating) (EC 2.3.1.0), encoded by (1423807_._3_._peg_._1544 or 1423807_._3_._peg_._584) and 1423807_._3_._peg_._1548.
- CoA + 2 H+ + 14-methyl-hexa-decanoyl-ACP <-> fa12coa + ACP in the cytosol. 14-methyl-hexa-decanoyl-ACP:[acyl-carrier-protein] transferase (EC 2.3.1.0), encoded by 1423807_._3_._peg_._1546.
- Glycerol-3-phosphate + fa12coa -> CoA + 1-anteisoheptadecanoyl-sn-glycerol 3-phosphate in the cytosol. anteisoheptadecanoyl-glycerol-3-phosphate O-acyltransferase (EC 2.3.1.15), no gene assigned.
- fa12coa + 1-anteisoheptadecanoyl-sn-glycerol 3-phosphate -> CoA + H+ + 1,2-dianteisoheptadecanoyl-sn-glycerol 3-phosphate in the cytosol. anteisoheptadecanoyl-1-acylglycerol-3-phosphate O-acyltransferase (EC 2.3.1.51), no gene assigned.
- ATP + 1,2-Dianteisoheptadecanoyl-sn-glycerol <-> ADP + 1,2-dianteisoheptadecanoyl-sn-glycerol 3-phosphate in the cytosol. anteisoheptadecanoyl-Diacylglycerol kinase (EC 2.7.1.107), encoded by 1423807_._3_._peg_._303.
- CTP + 1,2-dianteisoheptadecanoyl-sn-glycerol 3-phosphate <-> PPi + H+ + CDP-1,2-dianteisoheptadecanoylglycerol in the cytosol. anteisoheptadecanoyl-phosphatidate cytidylyltransferase (EC 2.7.7.41), encoded by 1423807_._3_._peg_._267.
- Glycerol-3-phosphate + CDP-1,2-dianteisoheptadecanoylglycerol <-> CMP + Dianteisoheptadecanoylphosphatidylglycerophosphate in the cytosol. anteisoheptadecanoyl-CDPdiacylglycerol:sn-glycerol-3-phosphate 3-phosphatidyltransferase (EC 2.7.8.5), encoded by 1423807_._3_._peg_._37.
- H2O + Dianteisoheptadecanoylphosphatidylglycerophosphate -> Phosphate + H+ + Dianteisoheptadecanoylphosphatidylglycerol in the cytosol. anteisoheptadecanoyl-Phosphatidylglycerophosphate phosphohydrolase (EC 3.1.3.27), no gene assigned.
- 2 Dianteisoheptadecanoylphosphatidylglycerol -> Glycerol + Anteisoheptadecanoylcardiolipin (B. subtilis) in the cytosol. anteisoheptadecanoyl-cardiolipin synthase, no gene assigned.
- H2O + Glycerophosphoglycerol <-> H+ + Glycerol-3-phosphate + Glycerol in the cytosol. Glycerophosphodiester phosphodiesterase (Glycerophosphoglycerol) (EC 3.1.4.46), encoded by 1423807_._3_._peg_._1024 or 1423807_._3_._peg_._64.
- Glycerol-3-phosphate + CDP-1,2-diisopentadecanoylglycerol <-> CMP + Diisopentadecanoylphosphatidylglycerophosphate in the cytosol. isopentadecanoyl-CDPdiacylglycerol:sn-glycerol-3-phosphate 3-phosphatidyltransferase (EC 2.7.8.5), encoded by 1423807_._3_._peg_._37.
- H2O + 2-dodecanoyl-sn-glycerol 3-phosphate <-> 2 H+ + Glycerol-3-phosphate + ddca in the cytosol. Lysophospholipase L2 (2-acylglycerophosphotidate, n-C12:0) (EC 3.1.1.5), encoded by 1423807_._3_._peg_._1691 or 1423807_._3_._peg_._1004.
- H2O + 1-dodecanoyl-sn-glycerol 3-phosphate <-> H+ + Glycerol-3-phosphate + ddca in the cytosol. Lysophospholipase L1 (2-acylglycerophosphotidate, n-C12:0) (periplasm) (EC 3.1.1.5), encoded by 1423807_._3_._peg_._1691 or 1423807_._3_._peg_._1004.
- H2O + 2-octadec-11-enoyl-sn-glycerol 3-phosphate <-> 2 H+ + Glycerol-3-phosphate + octadecenoate in the cytosol. Lysophospholipase L2 (2-acylglycerophosphotidate, n-C18:1) (EC 3.1.1.5), encoded by 1423807_._3_._peg_._1691 or 1423807_._3_._peg_._1004.
- H2O + 1-octadec-11-enoyl-sn-glycerol 3-phosphate <-> 2 H+ + Glycerol-3-phosphate + octadecenoate in the cytosol. Lysophospholipase L1 (2-acylglycerophosphotidate, n-C18:1) (periplasm) (EC 3.1.1.5), encoded by 1423807_._3_._peg_._1691 or 1423807_._3_._peg_._1004.
- Glycerol-3-phosphate + CDP-1,2-dianteisopentadecanoylglycerol <-> CMP + Dianteisopentadecanoylphosphatidylglycerophosphate in the cytosol. anteisopentadecanoyl-CDPdiacylglycerol:sn-glycerol-3-phosphate 3-phosphatidyltransferase (EC 2.7.8.5), encoded by 1423807_._3_._peg_._37.
- H2O + 1-hexadecanoyl-sn-glycerol 3-phosphate <-> 2 H+ + Glycerol-3-phosphate + Palmitate in the cytosol. Lysophospholipase L1 (2-acylglycerophosphotidate, n-C16:0) (periplasm) (EC 3.1.1.5), encoded by 1423807_._3_._peg_._1691 or 1423807_._3_._peg_._1004.
- Glycerol-3-phosphate + CDP-1,2-dihexadecanoylglycerol <-> CMP + Phosphatidylglycerophosphate dihexadecanoyl in the cytosol. Phosphatidylglycerol synthase (n-C16:0) (EC 2.7.8.5), encoded by 1423807_._3_._peg_._37.
- Glycerol-3-phosphate + CDP-1,2-dioctadec-11-enoylglycerol <-> CMP + Phosphatidylglycerophosphate dioctadec-11-enoyl in the cytosol. Phosphatidylglycerol synthase (n-C18:1) (EC 2.7.8.5), encoded by 1423807_._3_._peg_._37.
- H2O + 2-octadecanoyl-sn-glycerol 3-phosphate <-> 2 H+ + Glycerol-3-phosphate + ocdca in the cytosol. Lysophospholipase L2 (2-acylglycerophosphotidate, n-C18:0) (EC 3.1.1.5), encoded by 1423807_._3_._peg_._1691 or 1423807_._3_._peg_._1004.
- H2O + 1-octadecanoyl-sn-glycerol 3-phosphate <-> H+ + Glycerol-3-phosphate + ocdca in the cytosol. Lysophospholipase L1 (2-acylglycerophosphotidate, n-C18:0) (periplasm) (EC 3.1.1.5), encoded by 1423807_._3_._peg_._1691 or 1423807_._3_._peg_._1004.
- Glycerol-3-phosphate + CDP-1,2-diisohexadecanoylglycerol <-> CMP + Diisohexadecanoylphosphatidylglycerophosphate in the cytosol. isohexadecanoyl-CDPdiacylglycerol:sn-glycerol-3-phosphate 3-phosphatidyltransferase (EC 2.7.8.5), encoded by 1423807_._3_._peg_._37.
- H2O + 2-hexadec-9-enoyl-sn-glycerol 3-phosphate <-> 2 H+ + Glycerol-3-phosphate + hexadecenoate in the cytosol. Lysophospholipase L2 (2-acylglycerophosphotidate, n-C16:1) (EC 3.1.1.5), encoded by 1423807_._3_._peg_._1691 or 1423807_._3_._peg_._1004.
- Glycerol-3-phosphate + CDP-1,2-dioctadecanoylglycerol <-> CMP + Phosphatidylglycerophosphate dioctadecanoyl in the cytosol. Phosphatidylglycerol synthase (n-C18:0) (EC 2.7.8.5), encoded by 1423807_._3_._peg_._37.
- H2O + 2-hexadecanoyl-sn-glycerol 3-phosphate <-> 2 H+ + Glycerol-3-phosphate + Palmitate in the cytosol. Lysophospholipase L2 (2-acylglycerophosphotidate, n-C16:0) (EC 3.1.1.5), encoded by 1423807_._3_._peg_._1691 or 1423807_._3_._peg_._1004.
- Glycerol-3-phosphate + CDP-1,2-ditetradec-7-enoylglycerol <-> CMP + Phosphatidylglycerophosphate ditetradec-7-enoyl in the cytosol. Phosphatidylglycerol synthase (n-C14:1) (EC 2.7.8.5), encoded by 1423807_._3_._peg_._37.
- H2O + 2-tetradecanoyl-sn-glycerol 3-phosphate <-> 2 H+ + Glycerol-3-phosphate + Myristic acid in the cytosol. Lysophospholipase L2 (2-acylglycerophosphotidate, n-C14:0) (EC 3.1.1.5), encoded by 1423807_._3_._peg_._1691 or 1423807_._3_._peg_._1004.
- Glycerol-3-phosphate + CDP-1,2-ditetradecanoylglycerol <-> CMP + Phosphatidylglycerophosphate ditetradecanoyl in the cytosol. Phosphatidylglycerol synthase (n-C14:0) (EC 2.7.8.5), encoded by 1423807_._3_._peg_._37.
- Glycerol-3-phosphate + CDP-1,2-diisoheptadecanoylglycerol <-> CMP + Diisoheptadecanoylphosphatidylglycerophosphate in the cytosol. isoheptadecanoyl-CDPdiacylglycerol:sn-glycerol-3-phosphate 3-phosphatidyltransferase (EC 2.7.8.5), encoded by 1423807_._3_._peg_._37.
- H2O + Diisoheptadecanoylphosphatidylglycerophosphate -> Phosphate + H+ + Diisoheptadecanoylphosphatidylglycerol in the cytosol. isoheptadecanoyl-Phosphatidylglycerophosphate phosphohydrolase (EC 3.1.3.27), no gene assigned.
- 2 Diisoheptadecanoylphosphatidylglycerol -> Glycerol + Isoheptadecanoylcardiolipin (B. subtilis) in the cytosol. isoheptadecanoyl-cardiolipin synthase, no gene assigned.
- H2O + 1-hexadec-9-enoyl-sn-glycerol 3-phosphate <-> 2 H+ + Glycerol-3-phosphate + hexadecenoate in the cytosol. Lysophospholipase L1 (2-acylglycerophosphotidate, n-C16:1) (periplasm) (EC 3.1.1.5), encoded by 1423807_._3_._peg_._1691 or 1423807_._3_._peg_._1004.
- Glycerol-3-phosphate + CDP-1,2-diisotetradecanoylglycerol <-> CMP + Diisotetradecanoylphosphatidylglycerophosphate in the cytosol. isotetradecanoyl-CDPdiacylglycerol:sn-glycerol-3-phosphate 3-phosphatidyltransferase (EC 2.7.8.5), encoded by 1423807_._3_._peg_._37.
- H2O + 1-tetradecanoyl-sn-glycerol 3-phosphate <-> H+ + Glycerol-3-phosphate + Myristic acid in the cytosol. Lysophospholipase L1 (2-acylglycerophosphotidate, n-C14:0) (periplasm) (EC 3.1.1.5), encoded by 1423807_._3_._peg_._1691 or 1423807_._3_._peg_._1004.
- Glycerol-3-phosphate + CDP-1,2-didodecanoylglycerol <-> CMP + Phosphatidylglycerophosphate didodecanoyl in the cytosol. Phosphatidylglycerol synthase (n-C12:0) (EC 2.7.8.5), encoded by 1423807_._3_._peg_._37.
- Glycerol-3-phosphate + CDP-1,2-dihexadec-9-enoylglycerol <-> CMP + Phosphatidylglycerophosphate dihexadec-9-enoyl in the cytosol. Phosphatidylglycerol synthase (n-C16:1) (EC 2.7.8.5), encoded by 1423807_._3_._peg_._37.
- Glycerol-3-phosphate + fa11coa -> CoA + 1-isoheptadecanoyl-sn-glycerol 3-phosphate in the cytosol. isoheptadecanoyl-glycerol-3-phosphate O-acyltransferase (EC 2.3.1.15), no gene assigned.
- fa11coa + 1-isoheptadecanoyl-sn-glycerol 3-phosphate -> CoA + H+ + 1,2-diisoheptadecanoyl-sn-glycerol 3-phosphate in the cytosol. isoheptadecanoyl-1-acylglycerol-3-phosphate O-acyltransferase (EC 2.3.1.51), no gene assigned.
- ATP + 1,2-Diisoheptadecanoyl-sn-glycerol <-> ADP + 1,2-diisoheptadecanoyl-sn-glycerol 3-phosphate in the cytosol. isoheptadecanoyl-Diacylglycerol kinase (EC 2.7.1.107), encoded by 1423807_._3_._peg_._303.
- CTP + 1,2-diisoheptadecanoyl-sn-glycerol 3-phosphate <-> PPi + H+ + CDP-1,2-diisoheptadecanoylglycerol in the cytosol. isoheptadecanoyl-phosphatidate cytidylyltransferase (EC 2.7.7.41), encoded by 1423807_._3_._peg_._267.
- L-Serine + CDP-1,2-diisoheptadecanoylglycerol -> CMP + 2 H+ + Diisoheptadecanoylphosphatidylserine in the cytosol. isoheptadecanoyl-CDPdiacylglycerol-serine O-phosphatidyltransferase (EC 2.7.8.8), no gene assigned.
- 2 H+ + Diisoheptadecanoylphosphatidylserine -> CO2 + Diisoheptadecanoylphosphatidylethanolamine in the cytosol. isoheptadecanoyl-phosphatidylserine decarboxylase (EC 4.1.1.65), no gene assigned.
- H2O + 2-Acyl-sn-glycero-3-phosphoethanolamine tetradecanoyl <-> H+ + Glycerophosphoethanolamine + Myristic acid in the cytosol. Lysophospholipase L2 (2-acylglycerophosphoethanolamine, n-C14:0) (EC 3.1.1.5), encoded by 1423807_._3_._peg_._1691 or 1423807_._3_._peg_._1004.
- H2O + 1-Acyl-sn-glycero-3-phosphoethanolamine hexadec-9-enoyl <-> H+ + Glycerophosphoethanolamine + hexadecenoate in the cytosol. Lysophospholipase L1 (2-acylglycerophosphoethanolamine, n-C16:1) (periplasm) (EC 3.1.1.5), encoded by 1423807_._3_._peg_._1691 or 1423807_._3_._peg_._1004.
- H2O + 2-Acyl-sn-glycero-3-phosphoethanolamine dodecanoyl <-> H+ + Glycerophosphoethanolamine + ddca in the cytosol. Lysophospholipase L2 (2-acylglycerophosphoethanolamine, n-C12:0) (EC 3.1.1.5), encoded by 1423807_._3_._peg_._1691 or 1423807_._3_._peg_._1004.
- H2O + L-2-Lysophosphatidylethanolamine <-> H+ + Glycerophosphoethanolamine + octadecenoate in the cytosol. Lysophospholipase L1 (2-acylglycerophosphoethanolamine, n-C18:1) (periplasm) (EC 3.1.1.5), encoded by 1423807_._3_._peg_._1691 or 1423807_._3_._peg_._1004.
- H2O + 2-Acyl-sn-glycero-3-phosphoethanolamine (n-C16:0) <-> H+ + Palmitate + Glycerophosphoethanolamine in the cytosol. Lysophospholipase L2 (2-acylglycerophosphoethanolamine, n-C16:0) (EC 3.1.1.5), encoded by 1423807_._3_._peg_._1691 or 1423807_._3_._peg_._1004.
- H2O + 1-Acyl-sn-glycero-3-phosphoglycerol hexadecanoyl <-> H+ + Palmitate + Glycerophosphoglycerol in the cytosol. Lysophospholipase L1 (2-acylglycerophosphoglycerol, n-C16:0) (periplasm) (EC 3.1.1.5), encoded by 1423807_._3_._peg_._1691 or 1423807_._3_._peg_._1004.
- H2O + 2-Acyl-sn-glycero-3-phosphoglycerol hexadecanoyl <-> H+ + Palmitate + Glycerophosphoglycerol in the cytosol. Lysophospholipase L2 (2-acylglycerophosphoglycerol, n-C16:0) (EC 3.1.1.5), encoded by 1423807_._3_._peg_._1691 or 1423807_._3_._peg_._1004.
- H2O + 1-Acyl-sn-glycero-3-phosphoethanolamine hexadecanoyl <-> H+ + Palmitate + Glycerophosphoethanolamine in the cytosol. Lysophospholipase L1 (2-acylglycerophosphoethanolamine, n-C16:0) (periplasm) (EC 3.1.1.5), encoded by 1423807_._3_._peg_._1691 or 1423807_._3_._peg_._1004.
- H2O + 2-Acyl-sn-glycero-3-phosphoethanolamine octadec-11-enoyl <-> H+ + Glycerophosphoethanolamine + octadecenoate in the cytosol. Lysophospholipase L2 (2-acylglycerophosphoethanolamine, n-C18:1) (EC 3.1.1.5), encoded by 1423807_._3_._peg_._1691 or 1423807_._3_._peg_._1004.
- H2O + 2-Acyl-sn-glycero-3-phosphoethanolamine (n-C18:0) <-> H+ + Glycerophosphoethanolamine + ocdca in the cytosol. Lysophospholipase L2 (2-acylglycerophosphoethanolamine, n-C18:0) (EC 3.1.1.5), encoded by 1423807_._3_._peg_._1691 or 1423807_._3_._peg_._1004.
- H2O + 1-Acyl-sn-glycero-3-phosphoethanolamine tetradecanoyl <-> H+ + Glycerophosphoethanolamine + Myristic acid in the cytosol. Lysophospholipase L1 (2-acylglycerophosphoethanolamine, n-C14:0) (periplasm) (EC 3.1.1.5), encoded by 1423807_._3_._peg_._1691 or 1423807_._3_._peg_._1004.
- H2O + 1-Acyl-sn-glycero-3-phosphoethanolamine dodecanoyl <-> H+ + Glycerophosphoethanolamine + ddca in the cytosol. Lysophospholipase L1 (2-acylglycerophosphoethanolamine, n-C12:0) (periplasm) (EC 3.1.1.5), encoded by 1423807_._3_._peg_._1691 or 1423807_._3_._peg_._1004.
- H2O + 1-Acyl-sn-glycero-3-phosphoethanolamine tetradec-7-enoyl <-> H+ + Glycerophosphoethanolamine + tetradecenoate in the cytosol. Lysophospholipase L1 (2-acylglycerophosphoethanolamine, n-C14:1) (periplasm) (EC 3.1.1.5), encoded by 1423807_._3_._peg_._1691 or 1423807_._3_._peg_._1004.
- H2O + 2-Acyl-sn-glycero-3-phosphoethanolamine hexadec-9-enoyl <-> H+ + Glycerophosphoethanolamine + hexadecenoate in the cytosol. Lysophospholipase L2 (2-acylglycerophosphoethanolamine, n-C16:1) (EC 3.1.1.5), encoded by 1423807_._3_._peg_._1691 or 1423807_._3_._peg_._1004.
- H2O + 1-Acyl-sn-glycero-3-phosphoglycerol hexadec-9-enoyl <-> H+ + Glycerophosphoglycerol + hexadecenoate in the cytosol. Lysophospholipase L1 (2-acylglycerophosphoglycerol, n-C16:1) (periplasm) (EC 3.1.1.5), encoded by 1423807_._3_._peg_._1691 or 1423807_._3_._peg_._1004.
- H2O + 2-Acyl-sn-glycero-3-phosphoglycerol dodecanoyl <-> H+ + ddca + Glycerophosphoglycerol in the cytosol. Lysophospholipase L2 (2-acylglycerophosphoglycerol, n-C12:0) (EC 3.1.1.5), encoded by 1423807_._3_._peg_._1691 or 1423807_._3_._peg_._1004.
- H2O + 1-Acyl-sn-glycero-3-phosphoglycerol dodecanoyl <-> H+ + ddca + Glycerophosphoglycerol in the cytosol. Lysophospholipase L1 (2-acylglycerophosphoglycerol, n-C12:0) (periplasm) (EC 3.1.1.5), encoded by 1423807_._3_._peg_._1691 or 1423807_._3_._peg_._1004.
- H2O + 1-Acyl-sn-glycero-3-phosphoglycerol octadecanoyl <-> H+ + ocdca + Glycerophosphoglycerol in the cytosol. Lysophospholipase L1 (2-acylglycerophosphoglycerol, n-C18:0) (periplasm) (EC 3.1.1.5), encoded by 1423807_._3_._peg_._1691 or 1423807_._3_._peg_._1004.
- H2O + 2-Acyl-sn-glycero-3-phosphoglycerol octadecanoyl <-> H+ + ocdca + Glycerophosphoglycerol in the cytosol. Lysophospholipase L2 (2-acylglycerophosphoglycerol, n-C18:0) (EC 3.1.1.5), encoded by 1423807_._3_._peg_._1691 or 1423807_._3_._peg_._1004.
- H+ + ocdca + 2-Acyl-sn-glycero-3-phosphoethanolamine (n-C18:0) -> H2O + phosphatidylethanolamine dioctadecanoyl in the cytosol. Phospholipase A1 (phosphatidylethanolamine, n-C18:0) (periplasm) (EC 3.1.1.32), no gene assigned.